A KEGG organism pathway
Organism: Staphylococcus epidermidis ATCC 12228 (Prokaryotes > Bacteria > Bacilli > Staphylococcus)
Derived from the reference map by orthology, which does not show that the pathway is active here.

Reactions:
* L-Tyrosine <=> 3-(4-Hydroxyphenyl)pyruvate. L-Tyrosine + 2-Oxoglutarate <=> 3-(4-Hydroxyphenyl)pyruvate + L-Glutamate (R00734, EC 2.6.1.9). Catalysed by histidinol-phosphate aminotransferase: SE_0504.
* 3,4-Dihydroxy-L-phenylalanine => Dopamine. 3,4-Dihydroxy-L-phenylalanine <=> Dopamine + CO2 (R02080, EC 4.1.1.28). Catalysed by aromatic-L-amino-acid/L-tryptophan decarboxylase: SE_0112.
* L-Tyrosine => Tyramine. L-Tyrosine <=> Tyramine + CO2 (R00736, EC 4.1.1.28). Catalysed by aromatic-L-amino-acid/L-tryptophan decarboxylase: SE_0112.
* 3,4-Dihydroxyphenylethyleneglycol <=> 3,4-Dihydroxymandelaldehyde. 3,4-Dihydroxyphenylethyleneglycol + NAD+ <=> 3,4-Dihydroxymandelaldehyde + NADH + H+ (R04880, EC 1.1.1.1). Catalysed by acetaldehyde dehydrogenase / alcohol dehydrogenase: SE_0506; alcohol dehydrogenase, propanol-preferring: SE_0375.

The pathway described above: Tyrosine metabolism - Staphylococcus epidermidis ATCC 12228
KEGG pathway sep00350
Class: Metabolism > Amino acid metabolism
